De Novo Triacylglycerol Biosynthesis TG(10:0/16:0/i-14:0) (SMP0101332, PW102372)

Organism: Mus musculus
Category: Metabolic

Steps:
1. NADH + Dihydroxyacetone phosphate + Hydrogen Ion => NAD + Glycerol 3-phosphate; catalyst: Glycerol-3-phosphate dehydrogenase [NAD(+)], cytoplasmic (Gpd1)
2. Decanoyl-CoA + Glycerol 3-phosphate => Coenzyme A + LPA(10:0/0:0); catalyst: Glycerol-3-phosphate acyltransferase 1, mitochondrial (Gpam)
3. Transport: LPA(10:0/0:0) [Mitochondrial Outer Membrane] => LPA(10:0/0:0) [Endoplasmic Reticulum Membrane]
4. Palmityl-CoA + LPA(10:0/0:0) => Coenzyme A + PA(10:0/16:0); catalyst: 1-acyl-sn-glycerol-3-phosphate acyltransferase beta (Agpat2)
5. Water + PA(10:0/16:0) => DG(10:0/16:0/0:0) + Phosphate; catalyst: Phosphatidate phosphatase LPIN1 (Lpin1)
6. DG(10:0/16:0/0:0) + Isotetradecanoyl-CoA => Coenzyme A + TG(10:0/16:0/i-14:0); catalyst: Diacylglycerol O-acyltransferase 1 (Dgat1)

Linked pathways:
Glycolysis via Dihydroxyacetone phosphate

Proteins:
Diacylglycerol O-acyltransferase 1 (Dgat1, Q9Z2A7); Glycerol-3-phosphate acyltransferase 1, mitochondrial (Gpam, Q61586); Phosphatidate phosphatase LPIN1 (Lpin1, Q91ZP3); 1-acyl-sn-glycerol-3-phosphate acyltransferase beta (Agpat2, Q8K3K7); Glycerol-3-phosphate dehydrogenase [NAD(+)], cytoplasmic (Gpd1, P13707)

Metabolites:
Coenzyme A; DG(10:0/16:0/0:0); Decanoyl-CoA; Dihydroxyacetone phosphate; Glycerol 3-phosphate; Hydrogen Ion; Isotetradecanoyl-CoA; LPA(10:0/0:0); NAD; NADH; PA(10:0/16:0); Palmityl-CoA; Phosphate; TG(10:0/16:0/i-14:0); Water

Description:
A triglyceride (TG, triacylglycerol, TAG, or triacylglyceride) is an ester derived from glycerol and three fatty acids. Triglycerides are the main constituents of body fat in humans and other animals, as well as vegetable fat. They are also present in the blood to enable the bidirectional transference of adipose fat and blood glucose from the liver, and are a major component of human skin oils (Wikipedia). De novo biosynthesis of triglycerides is also known as the phosphatidic acid pathway, and it is mainly associated with the liver and adipose tissue. All membrane-localized enzymes are coloured dark green in the image. First, dihydroxyacetone phosphate (or glycerone phosphate) from glycolysis is used by the cytosolic enzyme glycerol-3-phosphate dehydrogenase [NAD(+)] to synthesize sn-glycerol 3-phosphate. Second, the mitochondrial outer membrane enzyme glycerol-3-phosphate acyltransferase esterifies an acyl-group to the sn-1 position of sn-glycerol 3-phosphate to form 1-acyl-sn-glycerol 3-phosphate (lysophosphatidic acid or LPA). The next three steps are localized to the endoplasmic reticulum membrane. The enzyme 1-acyl-sn-glycerol-3-phosphate acyltransferase converts LPA into phosphatidic acid (1,2-diacyl-sn-glycerol 3-phosphate) by esterifying an acyl-group to the sn-2 position of the glycerol backbone. Next, magnesium-dependent phosphatidate phosphatase catalyzes the conversion of phosphatidic acid into diacylglycerol. Last, the enzyme diacylglycerol O-acyltransferase synthesizes triacylglycerol from diacylglycerol and a fatty acyl-CoA.